annotated_iML1515_irreversible_V0_AlterDfv2 (MauxFear/MAFBA): Purine and Pyrimidine Biosynthesis
Organism: Escherichia coli str. K-12 substr. MG1655
39 reactions and 25 genes.

reaction | equation | compartment | EC | gene rule | PMID
CTP synthase (glutamine) | ATP + UTP + L-Glutamine + H2O → 2 H+ + CTP + ADP + Phosphate + L-Glutamate | cytosol | 6.3.4.2 | pyrG | -
Aspartate carbamoyltransferase | L-Aspartate + Carbamoyl phosphate → H+ + Phosphate + N-Carbamoyl-L-aspartate | cytosol | 2.1.3.2 | (pyrI and pyrB) or pyrB | -
Dihydroorotase | H+ + N-Carbamoyl-L-aspartate → (S)-Dihydroorotate + H2O | cytosol | 3.5.2.3 | pyrC | -
Dihydroorotic acid (menaquinone-8) | (S)-Dihydroorotate + Menaquinone 8 → Orotate + Menaquinol 8 | cytosol | 1.3.5.2 | pyrD | -
Orotate phosphoribosyltransferase | 5-Phospho-alpha-D-ribose 1-diphosphate + Orotate → Orotidine 5'-phosphate + Diphosphate | cytosol | 2.4.2.10 | pyrE | -
Orotidine-5'-phosphate decarboxylase | H+ + Orotidine 5'-phosphate → UMP + CO2 | cytosol | 4.1.1.23 | pyrF | -
Orotate phosphoribosyltransferase | Orotidine 5'-phosphate + Diphosphate → 5-Phospho-alpha-D-ribose 1-diphosphate + Orotate | cytosol | 2.4.2.10 | pyrE | -
Glutamine phosphoribosyldiphosphate amidotransferase | L-Glutamine + H2O + 5-Phospho-alpha-D-ribose 1-diphosphate → Diphosphate + L-Glutamate + 5-Phospho-beta-D-ribosylamine | cytosol | 2.4.2.14 | purF | -
Phosphoribosylglycinamide synthase | ATP + Glycine + 5-Phospho-beta-D-ribosylamine → H+ + ADP + Phosphate + N1-(5-Phospho-D-ribosyl)glycinamide | cytosol | 6.3.4.13 | purD | -
GAR transformylase-T | ATP + Formate + N1-(5-Phospho-D-ribosyl)glycinamide → H+ + ADP + Phosphate + N2-Formyl-N1-(5-phospho-D-ribosyl)glycinamide | cytosol | 2.1.2.- | purT | -
Phosphoribosylformylglycinamidine synthase | ATP + L-Glutamine + H2O + N2-Formyl-N1-(5-phospho-D-ribosyl)glycinamide → 2-(Formamido)-N1-(5-phospho-D-ribosyl)acetamidine + H+ + ADP + Phosphate + L-Glutamate | cytosol | 6.3.5.3 | purL | -
Phosphoribosylaminoimidazole synthase | 2-(Formamido)-N1-(5-phospho-D-ribosyl)acetamidine + ATP → 2 H+ + ADP + 5-amino-1-(5-phospho-D-ribosyl)imidazole + Phosphate | cytosol | 6.3.3.1 | purM | -
Phosphoribosylaminoimidazole carboxylase | 5-amino-1-(5-phospho-D-ribosyl)imidazole + ATP + Bicarbonate → H+ + ADP + Phosphate + 5-phosphoribosyl-5-carboxyaminoimidazole | cytosol | 6.3.4.18 | purK | -
Phosphoribosylaminoimidazole carboxylase (mutase rxn) | 5-phosphoribosyl-5-carboxyaminoimidazole → 5-amino-1-(5-phospho-D-ribosyl)imidazole-4-carboxylate | cytosol | 5.4.99.18 | purE | -
Phosphoribosylaminoimidazole carboxylase (mutase rxn) | 5-amino-1-(5-phospho-D-ribosyl)imidazole-4-carboxylate → 5-phosphoribosyl-5-carboxyaminoimidazole | cytosol | 5.4.99.18 | purE | -
Phosphoribosylaminoimidazolesuccinocarboxamide synthase | 5-amino-1-(5-phospho-D-ribosyl)imidazole-4-carboxylate + L-Aspartate + ATP → H+ + ADP + Phosphate + (S)-2-[5-Amino-1-(5-phospho-D-ribosyl)imidazole-4-carboxamido]succinate | cytosol | 6.3.2.6 | purC | -
Adenylosuccinate lyase | (S)-2-[5-Amino-1-(5-phospho-D-ribosyl)imidazole-4-carboxamido]succinate → 5-Amino-1-(5-Phospho-D-ribosyl)imidazole-4-carboxamide + Fumarate | cytosol | 4.3.2.2 | purB | -
Phosphoribosylaminoimidazolecarboxamide formyltransferase | 10-Formyltetrahydrofolate + 5-Amino-1-(5-Phospho-D-ribosyl)imidazole-4-carboxamide → 5,6,7,8-Tetrahydrofolate + 5-Formamido-1-(5-phospho-D-ribosyl)imidazole-4-carboxamide | cytosol | 2.1.2.3 | purH | -
IMP cyclohydrolase | 5-Formamido-1-(5-phospho-D-ribosyl)imidazole-4-carboxamide → IMP + H2O | cytosol | 3.5.4.10 | purH | -
IMP cyclohydrolase | IMP + H2O → 5-Formamido-1-(5-phospho-D-ribosyl)imidazole-4-carboxamide | cytosol | 3.5.4.10 | purH | -
Phosphoribosylaminoimidazolecarboxamide formyltransferase | 5,6,7,8-Tetrahydrofolate + 5-Formamido-1-(5-phospho-D-ribosyl)imidazole-4-carboxamide → 10-Formyltetrahydrofolate + 5-Amino-1-(5-Phospho-D-ribosyl)imidazole-4-carboxamide | cytosol | 2.1.2.3 | purH | -
Phosphoribosylglycinamide formyltransferase | 10-Formyltetrahydrofolate + N1-(5-Phospho-D-ribosyl)glycinamide → H+ + 5,6,7,8-Tetrahydrofolate + N2-Formyl-N1-(5-phospho-D-ribosyl)glycinamide | cytosol | 2.1.2.2 | purN | -
Phosphoribosylglycinamide formyltransferase | H+ + 5,6,7,8-Tetrahydrofolate + N2-Formyl-N1-(5-phospho-D-ribosyl)glycinamide → 10-Formyltetrahydrofolate + N1-(5-Phospho-D-ribosyl)glycinamide | cytosol | 2.1.2.2 | purN | -
Phosphoribosylglycinamide synthase | H+ + ADP + Phosphate + N1-(5-Phospho-D-ribosyl)glycinamide → ATP + Glycine + 5-Phospho-beta-D-ribosylamine | cytosol | 6.3.4.13 | purD | -
Adenylosuccinate lyase | 5-Amino-1-(5-Phospho-D-ribosyl)imidazole-4-carboxamide + Fumarate → (S)-2-[5-Amino-1-(5-phospho-D-ribosyl)imidazole-4-carboxamido]succinate | cytosol | 4.3.2.2 | purB | -
IMP dehydrogenase | Nicotinamide adenine dinucleotide + IMP + H2O → H+ + Xanthosine 5'-phosphate + Nicotinamide adenine dinucleotide - reduced | cytosol | 1.1.1.205 | guaB | -
GMP synthase | ATP + L-Glutamine + Xanthosine 5'-phosphate + H2O → 2 H+ + Diphosphate + L-Glutamate + GMP + AMP | cytosol | 6.3.5.2 | guaA | -
GMP reductase | 2 H+ + GMP + Nicotinamide adenine dinucleotide phosphate - reduced → IMP + Ammonium + Nicotinamide adenine dinucleotide phosphate | cytosol | 1.7.1.7 | guaC | -
Adenylosuccinate synthase | L-Aspartate + IMP + GTP → 2 H+ + Phosphate + GDP + N6-(1,2-Dicarboxyethyl)-AMP | cytosol | 6.3.4.4 | purA | -
Adenylsuccinate lyase | N6-(1,2-Dicarboxyethyl)-AMP → Fumarate + AMP | cytosol | 4.3.2.2 | purB | -
Fumarate dependent DHORD | (S)-Dihydroorotate + Fumarate → Orotate + Succinate | cytosol | 1.3.98.1 | - | -
Adenylsuccinate lyase | Fumarate + AMP → N6-(1,2-Dicarboxyethyl)-AMP | cytosol | 4.3.2.2 | purB | -
GMP synthase | Ammonium + ATP + Xanthosine 5'-phosphate → 2 H+ + Diphosphate + GMP + AMP | cytosol | 6.3.5.2 | guaA | -
Dihydroorotase | (S)-Dihydroorotate + H2O → H+ + N-Carbamoyl-L-aspartate | cytosol | 3.5.2.3 | pyrC | -
Dihydoorotic acid dehydrogenase (quinone8) | (S)-Dihydroorotate + Ubiquinone-8 → Ubiquinol-8 + Orotate | cytosol | 1.3.5.2 | pyrD | -
Pseudouridine kinase | Pseudouridine + ATP → H+ + ADP + Pseudouridine 5 phosphate | cytosol | 2.7.1.83 | psuK | -
YUMP synthetase | H2O + Pseudouridine 5 phosphate → Alpha-D-Ribose 5-phosphate + Uracil | cytosol | 4.2.1.70 | psuG | -
YUMP synthetase | Alpha-D-Ribose 5-phosphate + Uracil → H2O + Pseudouridine 5 phosphate | cytosol | 4.2.1.70 | psuG | -
Purine Nucleoside Phorphoramidase | GMP-N-?-(N-?-acetyl lysine methyl ester) 5'-phosphoramidate + H2O → N-?-acetyl lysine methyl ester + GMP | cytosol | 3.9.1.- | hinT | -